One subsystem of Parageobacillus_toebii_MAG_01_testmultiplegenomes (TheMEMOLab/SalmonMicrobialGenomeAtlas_SMGA), a genome-scale metabolic model of Parageobacillus toebii: 4 reactions and 6 genes.

reaction | equation | compartment | EC | gene rule | PMID
8-amino-7-oxononanoate synthase | L-alanine + H+ + Pimeloyl-CoA ⇌ 8-Amino-7-oxononanoate + CO2 + CoA | cytosol | 2.3.1.47 | Parageobacillus_toebii_MAG_01__testmultiplegenomes.RAST.CDS.1727 | -
adenosylmethionine-8-amino-7-oxononanoate transaminase | 8-Amino-7-oxononanoate + S-Adenosyl-L-methionine ⇌ S-Adenosyl-4-methylthio-2-oxobutanoate + 7,8-Diaminononanoate | cytosol | 2.6.1.62 | Parageobacillus_toebii_MAG_01__testmultiplegenomes.RAST.CDS.2308 or Parageobacillus_toebii_MAG_01__testmultiplegenomes.RAST.CDS.633 | -
dethiobiotin synthase | ATP + CO2 + 7,8-Diaminononanoate → ADP + Dethiobiotin + 3 H+ + phosphate | cytosol | 6.3.3.3 | Parageobacillus_toebii_MAG_01__testmultiplegenomes.RAST.CDS.1390 or Parageobacillus_toebii_MAG_01__testmultiplegenomes.RAST.CDS.634 | -
biotin-carboxyl-carrier-protein:carbon-dioxide ligase (ADP-forming) | Holocarboxylase (biotin covalent bound to Lys residue of apoC) + ATP + Bicarbonate ⇌ ADP + Carboxybiotin-carboxyl-carrier protein + H+ + phosphate | cytosol | - | Parageobacillus_toebii_MAG_01__testmultiplegenomes.RAST.CDS.928 and Parageobacillus_toebii_MAG_01__testmultiplegenomes.RAST.CDS.928 | -

Subsystem: Biotin metabolism